Toluene degradation in Azotobacter vinelandii CA
Subsystem of Path2Models BMID000000142427, a genome-scale metabolic model of Azotobacter vinelandii CA. It holds 6 reactions and 17 genes.
The model assigns no subsystems; reactions are grouped by the KEGG pathway of their KEGG reaction, so a group may be only a fragment of its pathway. Arrows are two-way because the pipeline did not curate directions.

reaction | equation | compartment | EC | gene rule | PMID
dienelactone hydrolase | H2O + 3-Chloro-2-methyldienelactone <-> H(+) + 3-chloro-2-methyl-maleylacetate | intracellular | 3.1.1.45 | AvCA_19040 or AvCA_37970 | -
dienelactone hydrolase | H2O + 2-chloro-5-methyl-dienelactone <-> H(+) + 2-chloro-5-methyl-maleylacetate | intracellular | 3.1.1.-, 3.1.1.45 | AvCA_19040 or AvCA_37970 | -
toluene,NADH:oxygen oxidoreductase (1,2-hydroxylating) | H(+) + NADH(2-) + dioxygen + toluene <-> toluene-cis-1,2-dihydrodiol + NAD(+) | intracellular | 1.14.12.11 | AvCA_42200 | -
Toluene,NADPH:oxogen oxidoreductase (2-hydroxylating) | H2O + NADP(+) + o-cresol <-> H(+) + dioxygen + NADPH + toluene | intracellular | 1.14.13.- | AvCA_08810 or AvCA_08820 or AvCA_08830 or AvCA_08840 or AvCA_08850 or AvCA_08860 or AvCA_30710 or AvCA_30720 or AvCA_30730 or AvCA_30740 or AvCA_30750 or AvCA_30760 | -
o-Cresol,NADPH:oxogen oxidoreductase (2-hydroxylating) | H(+) + dioxygen + o-cresol + NADPH <-> 3-methylcatechol + H2O + NADP(+) | intracellular | 1.14.13.- | AvCA_08810 or AvCA_08820 or AvCA_08830 or AvCA_08840 or AvCA_08850 or AvCA_08860 or AvCA_30710 or AvCA_30720 or AvCA_30730 or AvCA_30740 or AvCA_30750 or AvCA_30760 | -
Toluene,NADPH:oxogen oxidoreductase (3-hydroxylating) | H2O + 3-phenylphenol + NADP(+) <-> H(+) + dioxygen + NADPH + toluene | intracellular | 1.14.13.- | AvCA_04980 or AvCA_36670 | -

Genes: AvCA_42200, AvCA_19040, AvCA_37970, AvCA_08810, AvCA_08820, AvCA_08830, AvCA_08840, AvCA_08850, AvCA_08860, AvCA_30710, AvCA_30720, AvCA_30730, AvCA_30740, AvCA_30750, AvCA_30760, AvCA_04980, AvCA_36670